# Folate transport and metabolism - Acidovorax carolinensis P4
KEGG pathway acip04981
Organism: Acidovorax carolinensis P4 (Prokaryotes > Bacteria > Betaproteobacteria > Acidovorax)
Projected from a reference pathway through KEGG orthologs, so not all of it need apply to this organism.
Only part of this genome's gene assignments is listed here.
Class: Organismal Systems > Digestive system

Genes
* CBP36_00560: 5-methyltetrahydrofolate--homocysteine methyltransferase [K00548; EC 2.1.1.13]
* CBP36_00795: methionine synthase [K00548; EC 2.1.1.13]
* glyA (CBP36_13080): serine hydroxymethyltransferase [K00600; EC 2.1.2.1]
